Model Exported from COBRA Toolbox (emilpaulitz/PCM): MetaCyc:L-lysine biosynthesis VI
Organism: an organism or community that the file does not name
14 reactions and 9 genes.

1. ATP:L-aspartate 4-phosphotransferase (R00480_EXP_1), EC 2.7.2.4
   Adenosine 5-triphosphate + Aspartate + 69.1767 prot_G00155 → Adenosine 5-diphosphate + Aspartyl-4-phosphate  (chloroplast)
   Genes: ATShahdara_1G37920

2. L-Aspartate-4-semialdehyde:NADP+ oxidoreductase (phosphorylating) (reversible) (R02291_REV), EC 1.2.1.11
   NADPH + H+, proton + Aspartyl-4-phosphate + 0.447731 prot_standard → NADP+ + Orthophosphate + Aspartate 4-semialdehyde  (chloroplast)

3. Tetrahydrodipicolinate synthase (DHDPS_h), EC 4.3.3.7
   Pyruvate + Aspartate 4-semialdehyde + 0.0201428 prot_G00499 → H2O, water + H+, proton + (2S,4S)-4-Hydroxy-2,3,4,5-tetrahydrodipicolinate  (chloroplast)
   Genes: ATShahdara_2G43410

4. DAP aminotransferase (DAPAT_h), EC 2.6.1.83
   H2O, water + Glutamate + H+, proton + 2,3,4,5-Tetrahydrodipicolinate + 0.614898 prot_G01127 → alpha-Ketoglutarate, 2-Oxoglutarate + Diaminopimelate  (chloroplast)
   Genes: ATShahdara_4G40660

5. LL-2,6-diaminoheptanedioate:2-oxoglutarate aminotransferase (R07613), EC 2.6.1.83
   alpha-Ketoglutarate, 2-Oxoglutarate + Diaminopimelate + 0.614898 prot_G01127 → H2O, water + Glutamate + H+, proton + 2,3,4,5-Tetrahydrodipicolinate  (chloroplast)
   Genes: ATShahdara_4G40660

6. LL-2,6-diaminoheptanedioate:2-oxoglutarate aminotransferase (reversible) (R07613_REV), EC 2.6.1.83
   H2O, water + Glutamate + H+, proton + 2,3,4,5-Tetrahydrodipicolinate + 0.614898 prot_G01127 → alpha-Ketoglutarate, 2-Oxoglutarate + Diaminopimelate  (chloroplast)
   Genes: ATShahdara_4G40660

7. LL-2,6-Diaminoheptanedioate 2-epimerase (R02735), EC 5.1.1.7
   Diaminopimelate + 0.070395 prot_G00782 → meso-Diaminopimelate  (chloroplast)
   Genes: ATShahdara_3G49340

8. DAP decarboxylase (DAPDC_h_EXP_1), EC 4.1.1.20
   H+, proton + meso-Diaminopimelate + 0.795243 prot_G00899 → CO2, carbon dioxide + Lysine  (chloroplast)
   Genes: ATShahdara_3G19150

9. DAP decarboxylase (DAPDC_h_EXP_2), EC 4.1.1.20
   H+, proton + meso-Diaminopimelate + 0.803124 prot_G01421 → CO2, carbon dioxide + Lysine  (chloroplast)
   Genes: ATShahdara_5G20080

10. LL-2,6-Diaminoheptanedioate 2-epimerase (reversible) (R02735_REV), EC 5.1.1.7
   meso-Diaminopimelate + 0.070395 prot_G00782 → Diaminopimelate  (chloroplast)
   Genes: ATShahdara_3G49340

11. L-Aspartate-4-semialdehyde:NADP+ oxidoreductase (phosphorylating) (R02291), EC 1.2.1.11
   NADP+ + Orthophosphate + Aspartate 4-semialdehyde + 0.447731 prot_standard → NADPH + H+, proton + Aspartyl-4-phosphate  (chloroplast)

12. ATP:L-aspartate 4-phosphotransferase (R00480_EXP_2), EC 2.7.2.4
   Adenosine 5-triphosphate + Aspartate + 42.631 prot_G00727 → Adenosine 5-diphosphate + Aspartyl-4-phosphate  (chloroplast)
   Genes: ATShahdara_3G11090

13. ATP:L-aspartate 4-phosphotransferase (R00480_EXP_3), EC 2.7.2.4
   Adenosine 5-triphosphate + Aspartate + 69.8682 prot_G01203 → Adenosine 5-diphosphate + Aspartyl-4-phosphate  (chloroplast)
   Genes: ATShahdara_4G26820

14. ATP:L-aspartate 4-phosphotransferase (R00480_EXP_4), EC 2.7.2.4
   Adenosine 5-triphosphate + Aspartate + 43.375 prot_G01239 → Adenosine 5-diphosphate + Aspartyl-4-phosphate  (chloroplast)
   Genes: ATShahdara_5G21120